One subsystem of blankName (saracardoso/Metabolic_Models), a genome-scale metabolic model of Homo sapiens: 47 reactions and 53 genes.

reaction | equation | compartment | EC | gene rule | PMID
MAR04111 | H+ + oxalosuccinate -> AKG + CO2 | cytosol | 1.1.1.42 | IDH1 or IDH2 | 16489927, 9866202
MAR04112 | H+ + oxalosuccinate -> AKG + CO2 | mitochondria | 1.1.1.42 | IDH1 or IDH2 | 16489927, 9866202
MAR04209 | AKG + H+ + thiamin-PP -> 3-carboxy-1-hydroxypropyl-ThPP + CO2 | mitochondria | 1.2.4.2 | OGDH or DHTKD1 or OGDHL | 10676873, 3207422 Closed in the default model.
MAR06413 | 3-carboxy-1-hydroxypropyl-ThPP + lipoamide -> S-succinyldihydrolipoamide + thiamin-PP | mitochondria | 1.2.4.2 | OGDH or DHTKD1 or OGDHL | 10676873 Closed in the default model.
MAR06414 | CoA + S-succinyldihydrolipoamide <-> dihydrolipoamide + succinyl-CoA | mitochondria | 2.3.1.61 | DLST | 8076640, 9620315
MAR03787 | acetoacetate + succinyl-CoA -> acetoacetyl-CoA + succinate | mitochondria | 2.8.3.5 | OXCT1 or OXCT2 | 8751852 Closed in the default model.
MAR04147 | CoA + GTP + succinate <-> GDP + Pi + succinyl-CoA | mitochondria | 6.2.1.4 | (SUCLG1 and SUCLG2) or (SUCLA2 and SUCLG1) | 2943604, 3422742, 3956747, 9765291
MAR04152 | ADP + Pi + succinyl-CoA <-> ATP + CoA + succinate | mitochondria | 6.2.1.5 | (SUCLG1 and SUCLG2) or (SUCLA2 and SUCLG1) | 2943604, 3956747, 9765291
MAR04652 | fumarate + ubiquinol <-> succinate + ubiquinone | mitochondria | 1.3.5.1 | SDHA and SDHB and SDHC and SDHD | 2843227
MAR08743 | FADH2 + fumarate <-> FAD + succinate | mitochondria | 1.3.5.1 | SDHA and SDHB and SDHC and SDHD | -
MAR05297 | AKG + CoA + NAD+ -> CO2 + NADH + succinyl-CoA | mitochondria | 1.2.4.2 | DLD and OGDH and DLST | 18004749, 18206986, 3207422 Closed in the default model.
MAR06411 | AKG + H+ + lipoamide -> CO2 + S-succinyldihydrolipoamide | mitochondria | 1.2.4.2 | OGDH or DHTKD1 or OGDHL | 10676873
MAR04113 | H+ + oxalosuccinate -> AKG + CO2 | peroxisome | 1.1.1.42 | IDH1 or IDH2 | 16489927, 9866202
MAR04149 | ATP + citrate + CoA -> acetyl-CoA + ADP + OAA + Pi | cytosol | 2.3.3.8 | ACLY | 1371749, 7417478
MAR04139 | H+ + NADH + OAA -> malate + NAD+ | cytosol | 1.1.1.37 | MDH1 or MDH1B | 6625603, 7305925 Closed in the default model.
MAR04408 | fumarate + H2O <-> malate | cytosol | 4.2.1.2 | FH | 7287666
MAR04410 | fumarate + H2O <-> malate | mitochondria | 4.2.1.2 | FH | 7287666
MAR04141 | H+ + NADH + OAA <-> malate + NAD+ | mitochondria | 1.1.1.37 | MDH2 | 6625603, 7305925
MAR04454 | citrate -> isocitrate | cytosol | 4.2.1.3 | ACO1 or IREB2 | 15263083, 16511074 Closed in the default model.
MAR00710 | isocitrate + NADP+ -> AKG + CO2 + NADPH | cytosol | 1.1.1.42 | IDH1 or IDH2 | 10521434, 15173171
MAR04585 | H+ + NADPH + oxalosuccinate <-> isocitrate + NADP+ | cytosol | 1.1.1.42 | IDH1 or IDH2 | 10521434, 16489927, 9866202
MAR04458 | cis-aconitate + H2O -> citrate | mitochondria | 4.2.1.3 | ACO2 or ACO1 | 15263083, 16511074 Closed in the default model.
MAR04145 | citrate + CoA + H+ <-> acetyl-CoA + H2O + OAA | mitochondria | 2.3.3.1, 2.3.3.3 | CS | 12549038
MAR04456 | citrate -> isocitrate | mitochondria | 4.2.1.3 | ACO2 or ACO1 | 15263083, 16511074 Closed in the default model.
MAR03957 | isocitrate + NAD+ -> AKG + CO2 + NADH | mitochondria | 1.1.1.41 | IDH3G or IDH3B or IDH3A | -
MAR03958 | isocitrate + NADP+ -> AKG + CO2 + NADPH | mitochondria | 1.1.1.42 | IDH1 or IDH2 | -
MAR04586 | H+ + NADPH + oxalosuccinate <-> isocitrate + NADP+ | mitochondria | 1.1.1.42 | IDH1 or IDH2 | 10521434, 16489927, 9866202
MAR04588 | H+ + NADH + oxalosuccinate <-> isocitrate + NAD+ | mitochondria | 1.1.1.42 | IDH1 or IDH2 | 10521434, 16489927, 18484410, 9866202
MAR05294 | citrate -> acetate + OAA | mitochondria | 4.1.-.- | CLYBL | 11741334
MAR04465 | H+ + hydroxypyruvate + NADPH -> glycerate + NADP+ | cytosol | 1.1.1.79, 1.1.1.81 | GRHPR | 2689175, 4835376, 8120891, 9463747
MAR08781 | ATP + glycerate -> 2-phospho-D-glycerate + ADP + H+ | cytosol | - | - | - Closed in the default model.
MAR04587 | H+ + NADPH + oxalosuccinate <-> isocitrate + NADP+ | peroxisome | 1.1.1.42 | IDH1 or IDH2 | 10521434, 16489927, 9866202
MAR04589 | cis-aconitate + H2O -> isocitrate | mitochondria | 4.2.1.3 | ACO2 or ACO1 | 15263083, 16511074 Closed in the default model.
MAR07706 | glycolate + O2 -> glyoxalate + H2O2 | peroxisome | 1.1.3.15 | HAO1 or HAO2 | - Closed in the default model.
MAR07704 | glyoxalate + H2O + O2 -> H+ + H2O2 + oxalate | peroxisome | 1.1.3.15 | HAO1 or HAO2 | - Closed in the default model.
MAR08772 | ATP + D-xylulose -> ADP + D-xylulose-1-phosphate + H+ | cytosol | 2.7.1.3 | KHK | -
MAR08773 | D-xylulose-1-phosphate <-> DHAP + glycolaldehyde | cytosol | 4.1.2.13 | ALDOC or ALDOB or ALDOA or LOC112694756 | -
MAR08775 | glycolaldehyde + H2O + NAD+ -> glycolate + 2 H+ + NADH | cytosol | 1.2.1.4, 1.2.1.5 | ALDH3B1 or ALDH3A2 or ALDH3A1 or ALDH3B2 or ALDH9A1 or ALDH7A1 or ALDH1A3 | -
MAR08774 | H+ + hydroxypyruvate -> CO2 + glycolaldehyde | cytosol | - | - | - Closed in the default model.
MAR08777 | H+ + hydroxypyruvate -> CO2 + glycolaldehyde | mitochondria | - | - | - Closed in the default model.
MAR08778 | glycolaldehyde + H2O + NAD+ -> glycolate + 2 H+ + NADH | mitochondria | 1.2.1.3 | ALDH3A2 or ALDH2 or ALDH1B1 or ALDH9A1 or ALDH7A1 | - Closed in the default model.
MAR08779 | glyoxalate + H+ + NADPH -> glycolate + NADP+ | mitochondria | - | GRHPR | -
MAR08780 | glyoxalate + H2O + NAD+ -> 2 H+ + NADH + oxalate | cytosol | 1.1.1.27 | LDHB or UEVLD or LDHC or LDHAL6A or LDHD or LDHAL6B | -
MAR08782 | H+ + hydroxypyruvate + NADH -> glycerate + NAD+ | cytosol | 1.1.1.79, 1.1.1.81 | GRHPR | -
Hydroxypyruvate Reductase (NADH) | 3 H+ + 2 hydroxypyruvate + NADH -> NAD+ + 2 (S)-Glycerate | cytosol | 1.1.1.27 | (LDHB and LDHA) or LDHB or LDHA or LDHC or LDHAL6A or LDHD or LDHAL6B | 14635115, 5635456
Malate Dehydrogenase, Peroxisomal | NAD+ + malate -> H+ + NADH + OAA | peroxisome | - | - | 17173541 Closed in the default model.
Citrate Lyase | citrate -> acetate + OAA | cytosol | 4.1.3.6 | CLYBL | 11741334

Subsystem: Tricarboxylic acid cycle and glyoxylate/dicarboxylate metabolism